Taurine and hypotaurine metabolism - Staphylococcus aureus subsp. aureus ST228/15532 (MRSA)
KEGG pathway sauk00430
Organism: Staphylococcus aureus subsp. aureus ST228/15532 (MRSA) (Prokaryotes > Bacteria > Bacilli > Staphylococcus)
Genes are placed on KEGG's reference pathway by orthology. The organism may not use every step.
Class: Metabolism > Metabolism of other amino acids

[Phosphate acetyltransferase-acetate kinase pathway, acetyl-CoA => acetate (module M00579, complete in this genome)]
1. Acetyl-CoA <=> Acetyl phosphate. Acetyl-CoA + Orthophosphate <=> CoA + Acetyl phosphate (R00230, EC 2.3.1.8). Catalysed by phosphate acetyltransferase: pta (SAI3T3_1004530).
2. Acetyl phosphate <=> Acetate. ATP + Acetate <=> ADP + Acetyl phosphate (R00315, EC 2.7.2.1). Catalysed by acetate kinase: ackA (SAI3T3_1012490).

[Further reactions]
  L-Glutamate => 2-Oxoglutarate. L-Glutamate + NAD+ + H2O <=> 2-Oxoglutarate + Ammonia + NADH + H+ (R00243, EC 1.4.1.2). Catalysed by glutamate dehydrogenase: gudB (SAI3T3_1006700).
  Taurine => 5-L-Glutamyl-taurine. (5-L-Glutamyl)-peptide + Taurine <=> Peptide + 5-L-Glutamyl-taurine (R01687, EC 2.3.2.2). Catalysed by gamma-glutamyltranspeptidase / glutathione hydrolase: SAI3T3_1001560.
  L-Alanine <=> Pyruvate. L-Alanine + NAD+ + H2O <=> Pyruvate + Ammonia + NADH + H+ (R00396, EC 1.4.1.1). Catalysed by alanine dehydrogenase: ald2 (SAI3T3_1010400), ald (SAI3T3_1012470).

[Modules complete in this genome]
  Phosphate acetyltransferase-acetate kinase pathway, acetyl-CoA => acetate (M00579)
